A KEGG organism pathway
Organism: Halomonas sp. R57-5 (Prokaryotes > Bacteria > other Gammaproteobacteria > Halomonas) (part 2 of 2)
Derived from the reference map by orthology, which does not show that the pathway is active here.

## Further reactions
* L-Glutamyl-tRNA(Glu) <=> (S)-4-Amino-5-oxopentanoate. L-Glutamyl-tRNA(Glu) + NADPH + H+ <=> (S)-4-Amino-5-oxopentanoate + tRNA(Glu) + NADP+ (R04109, EC 1.2.1.70). Catalysed by glutamyl-tRNA reductase: HALO1535.
* (S)-4-Amino-5-oxopentanoate <=> 5-Aminolevulinate. 5-Aminolevulinate <=> (S)-4-Amino-5-oxopentanoate (R02272, EC 5.4.3.8). Catalysed by glutamate-1-semialdehyde 2,1-aminomutase: HALO4543.
* 5-Aminolevulinate <=> Porphobilinogen. 2 5-Aminolevulinate <=> Porphobilinogen + 2 H2O (R00036, EC 4.2.1.24). Catalysed by porphobilinogen synthase: HALO1036.
* Porphobilinogen <=> Hydroxymethylbilane. 4 Porphobilinogen + H2O <=> Hydroxymethylbilane + 4 Ammonia (R00084, EC 2.5.1.61). Catalysed by hydroxymethylbilane synthase: HALO0140.
* Hydroxymethylbilane <=> Uroporphyrinogen III. Hydroxymethylbilane <=> Uroporphyrinogen III + H2O (R03165, EC 4.2.1.75). Catalysed by uroporphyrinogen-III synthase: HALO0139.
* Uroporphyrinogen III <=> Precorrin 2. 2 S-Adenosyl-L-methionine + Uroporphyrinogen III <=> 2 S-Adenosyl-L-homocysteine + Precorrin 2 (R03194, EC 2.1.1.107). Catalysed by uroporphyrin-III C-methyltransferase: HALO2218, HALO3629; uroporphyrin-III C-methyltransferase: HALO0137.
* Isocitrate <=> Glyoxylate. Isocitrate <=> Succinate + Glyoxylate (R00479, EC 4.1.3.1). Catalysed by isocitrate/methylisocitrate lyase: HALO3353.
* Isocitrate <=> 2-Oxoglutarate. Isocitrate + NAD+ <=> 2-Oxoglutarate + CO2 + NADH + H+ (R00709, EC 1.1.1.41). Catalysed by isocitrate dehydrogenase (NAD+): HALO1246.
* 3-Phospho-D-glycerate <=> 3-Phosphonooxypyruvate. 3-Phospho-D-glycerate + NAD+ <=> 3-Phosphonooxypyruvate + NADH + H+ (R01513, EC 1.1.1.95). Catalysed by D-3-phosphoglycerate dehydrogenase / 2-oxoglutarate reductase: HALO0257, HALO1506, HALO1613.
* Glycerone phosphate <=> Methylglyoxal. Glycerone phosphate <=> Methylglyoxal + Orthophosphate (R01016, EC 4.2.3.3). Catalysed by methylglyoxal synthase: HALO1989.
* D-Fructose 6-phosphate <=> D-Fructose 1,6-bisphosphate. Diphosphate + D-Fructose 6-phosphate <=> Orthophosphate + D-Fructose 1,6-bisphosphate (R00764, EC 2.7.1.90). Catalysed by ATP-dependent phosphofructokinase / diphosphate-dependent phosphofructokinase: HALO2625.
* D-Ribose 5-phosphate <=> 5-Phospho-alpha-D-ribose 1-diphosphate. ATP + D-Ribose 5-phosphate <=> AMP + 5-Phospho-alpha-D-ribose 1-diphosphate (R01049, EC 2.7.6.1). Catalysed by ribose-phosphate pyrophosphokinase: HALO1531.
* N6-Hydroxy-L-lysine <=> N6-Acetyl-N6-hydroxy-L-lysine. Acetyl-CoA + N6-Hydroxy-L-lysine <=> CoA + N6-Acetyl-N6-hydroxy-L-lysine (R03168, EC 2.3.1.102). Catalysed by acetyl CoA:N6-hydroxylysine acetyl transferase: HALO3660.
* Glutaconyl-1-CoA <=> Crotonoyl-CoA. Glutaconyl-1-CoA <=> Crotonoyl-CoA + CO2 (R03028, EC 1.3.8.6, 7.2.4.5). Catalysed by carboxybiotin decarboxylase: HALO3828.
* L-Serine <=> O-Acetyl-L-serine. L-Serine + Acetyl-CoA <=> O-Acetyl-L-serine + CoA (R00586, EC 2.3.1.30). Catalysed by serine O-acetyltransferase: HALO3933.
* L-Serine <=> 5,10-Methylenetetrahydromethanopterin. L-Serine + 5,6,7,8-Tetrahydromethanopterin <=> 5,10-Methylenetetrahydromethanopterin + Glycine + H2O (R09099, EC 2.1.2.1). Catalysed by glycine hydroxymethyltransferase: HALO0507, HALO3296.
* 2-Phospho-D-glycerate <=> 3-Phospho-D-glycerate (R01518, EC 5.4.2.11, 5.4.2.12). Catalysed by 2,3-bisphosphoglycerate-dependent phosphoglycerate mutase: HALO3128; 2,3-bisphosphoglycerate-independent phosphoglycerate mutase: HALO4497.
* 6-Phospho-D-gluconate <=> 6-Phospho-2-dehydro-D-gluconate. 6-Phospho-D-gluconate + NAD+ <=> 6-Phospho-2-dehydro-D-gluconate + NADH + H+ (R02032, EC 1.1.1.43). Catalysed by phosphogluconate 2-dehydrogenase: HALO3070.
* 6-Phospho-D-gluconate <=> 6-Phospho-2-dehydro-D-gluconate. 6-Phospho-D-gluconate + NADP+ <=> 6-Phospho-2-dehydro-D-gluconate + NADPH + H+ (R02034, EC 1.1.1.43). Catalysed by phosphogluconate 2-dehydrogenase: HALO3070.
* alpha-D-Glucose 6-phosphate <=> beta-D-Fructose 6-phosphate (R02740, EC 5.3.1.9). Catalysed by glucose-6-phosphate isomerase: HALO1984, HALO3041, HALO3187.
* Benzene-1,2,4-triol <=> 2-Maleylacetate. Benzene-1,2,4-triol + Oxygen <=> 2-Maleylacetate (R03891, EC 1.13.11.37). Catalysed by hydroxyquinol 1,2-dioxygenase: HALO0126, HALO2442.
* Benzene-1,2,4-triol <=> 3-Hydroxy-cis,cis-muconate. Benzene-1,2,4-triol + Oxygen <=> 3-Hydroxy-cis,cis-muconate (R04061, EC 1.13.11.37). Catalysed by hydroxyquinol 1,2-dioxygenase: HALO0126, HALO2442.
* 4-Hydroxybenzoate <=> Phenol. 4-Hydroxybenzoate <=> Phenol + CO2 (R01238, EC 4.1.1.61). Catalysed by flavin prenyltransferase: HALO2123.
* Phenol <=> Catechol. Phenol + Oxygen + NADPH + H+ <=> Catechol + NADP+ + H2O (R00815, EC 1.14.13.7). Catalysed by phenol 2-monooxygenase (NADPH): HALO0393.
* 3,4-Dihydroxybenzoate <=> 3-Carboxy-cis,cis-muconate. 3,4-Dihydroxybenzoate + Oxygen <=> 3-Carboxy-cis,cis-muconate (R01631, EC 1.13.11.3). Catalysed by protocatechuate 3,4-dioxygenase, alpha subunit: HALO0090; protocatechuate 3,4-dioxygenase, beta subunit: HALO0089.
* Formate <=> CO2. Formate + NAD+ <=> H+ + CO2 + NADH (R00519, EC 1.17.1.9). Catalysed by formate dehydrogenase major subunit: HALO0300, HALO0502, HALO0762; formate dehydrogenase iron-sulfur subunit: HALO0301, HALO0763; formate dehydrogenase subunit delta: HALO0298; formate dehydrogenase subunit gamma: HALO0302, HALO0764; formate dehydrogenase beta subunit: HALO0501.
* 4-Hydroxybenzoate <=> 3,4-Dihydroxybenzoate. 4-Hydroxybenzoate + Oxygen + NADPH + H+ <=> 3,4-Dihydroxybenzoate + NADP+ + H2O (R01298, EC 1.14.13.2). Catalysed by p-hydroxybenzoate 3-monooxygenase: HALO0110.
* 4-Hydroxybenzoate <=> 4-Hydroxybenzoyl-CoA. 4-Hydroxybenzoyl-CoA + H2O <=> 4-Hydroxybenzoate + CoA (R01301, EC 3.1.2.23). Catalysed by 4-hydroxybenzoyl-CoA thioesterase: HALO3248.
* Formaldehyde <=> Formate. Formaldehyde + NAD+ + H2O <=> Formate + NADH + H+ (R00604, EC 1.2.1.46). Catalysed by glutathione-independent formaldehyde dehydrogenase: HALO0500.
* S-(Hydroxymethyl)glutathione <=> S-Formylglutathione. S-(Hydroxymethyl)glutathione + NAD+ <=> S-Formylglutathione + NADH + H+ (R06983, EC 1.1.1.284). Catalysed by S-(hydroxymethyl)glutathione dehydrogenase / alcohol dehydrogenase: HALO1300.
* S-Formylglutathione <=> Formate. S-Formylglutathione + H2O <=> Formate + Glutathione (R00527, EC 3.1.2.12). Catalysed by S-formylglutathione hydrolase: HALO1301.
* 3-Cresol <=> 2,3-Dihydroxytoluene. 3-Cresol + Oxygen + NADPH + H+ <=> 2,3-Dihydroxytoluene + NADP+ + H2O (R03566, EC 1.14.13.7). Catalysed by phenol 2-monooxygenase (NADPH): HALO0393.
* D-Gluconic acid <=> 6-Phospho-D-gluconate. ATP + D-Gluconic acid <=> ADP + 6-Phospho-D-gluconate (R01737, EC 2.7.1.12). Catalysed by gluconokinase: HALO3452.
* 2-Keto-D-gluconic acid <=> 6-Phospho-2-dehydro-D-gluconate. ATP + 2-Keto-D-gluconic acid <=> ADP + 6-Phospho-2-dehydro-D-gluconate (R02658, EC 2.7.1.13). Catalysed by dehydrogluconokinase: HALO3069.
* 2-Dehydro-3-deoxy-D-gluconate <=> (4S)-4,6-Dihydroxy-2,5-dioxohexanoate. 2-Dehydro-3-deoxy-D-gluconate + NAD+ <=> (4S)-4,6-Dihydroxy-2,5-dioxohexanoate + NADH + H+ (R01542, EC 1.1.1.127). Catalysed by 2-dehydro-3-deoxy-D-gluconate 5-dehydrogenase: HALO1610.
* L-Aspartate 4-semialdehyde <=> (2S,4S)-4-Hydroxy-2,3,4,5-tetrahydrodipicolinate. L-Aspartate 4-semialdehyde + Pyruvate <=> (2S,4S)-4-Hydroxy-2,3,4,5-tetrahydrodipicolinate + H2O (R10147, EC 4.3.3.7). Catalysed by 4-hydroxy-tetrahydrodipicolinate synthase: HALO1070, HALO1551, HALO3537.
* Ectoine <=> 5-Hydroxyectoine. Ectoine + 2-Oxoglutarate + Oxygen <=> 5-Hydroxyectoine + Succinate + CO2 (R08050, EC 1.14.11.55). Catalysed by ectoine hydroxylase: HALO0171, HALO0980.
* 5-Hydroxyectoine <=> (2S,3S)-2-Acetamido-3-hydroxy-4-aminobutyrate. 5-Hydroxyectoine + H2O <=> (2S,3S)-2-Acetamido-3-hydroxy-4-aminobutyrate (R13638, EC 3.5.4.44). Catalysed by ectoine hydrolase: HALO1223.
* (2S,3S)-2-Acetamido-3-hydroxy-4-aminobutyrate <=> 4-Amino-L-allothreonine. (2S,3S)-2-Acetamido-3-hydroxy-4-aminobutyrate + H2O <=> 4-Amino-L-allothreonine + Acetate (R13639, EC 3.5.1.125). Catalysed by N2-acetyl-L-2,4-diaminobutanoate deacetylase: HALO1224.
* Pimeloyl-CoA <=> 6-Carboxyhex-2-enoyl-CoA. Pimeloyl-CoA + NAD+ <=> 6-Carboxyhex-2-enoyl-CoA + NADH + H+ (R05311, EC 1.3.1.62). Catalysed by pimeloyl-CoA dehydrogenase large subunit: HALO2344; pimeloyl-CoA dehydrogenase small subunit: HALO2343.
* 3-Hydroxypimeloyl-CoA <=> 3-Oxopimeloyl-CoA. 3-Hydroxypimeloyl-CoA + NAD+ <=> 3-Oxopimeloyl-CoA + NADH + H+ (R05305, EC 1.1.1.35). Catalysed by 3-hydroxyacyl-CoA dehydrogenase / enoyl-CoA hydratase / 3-hydroxybutyryl-CoA epimerase / enoyl-CoA isomerase: HALO1935; 3-hydroxyacyl-CoA dehydrogenase: HALO2345.
* 3-Oxopimeloyl-CoA <=> Glutaryl-CoA. 3-Oxopimeloyl-CoA + CoA <=> Glutaryl-CoA + Acetyl-CoA (R05586, EC 2.3.1.16). Catalysed by acetyl-CoA acyltransferase: HALO1936.
* Xanthine <=> Urate. Xanthine + NAD+ + H2O <=> Urate + NADH + H+ (R02103, EC 1.17.1.4). Catalysed by xanthine dehydrogenase YagR molybdenum-binding subunit: HALO0182; xanthine dehydrogenase YagS FAD-binding subunit: HALO0181; xanthine dehydrogenase small subunit: HALO2283; xanthine dehydrogenase large subunit: HALO2282; xanthine dehydrogenase YagT iron-sulfur-binding subunit: HALO0180.
* 5-Hydroxyisourate <=> 5-Hydroxy-2-oxo-4-ureido-2,5-dihydro-1H-imidazole-5-carboxylate. 5-Hydroxyisourate + H2O <=> 5-Hydroxy-2-oxo-4-ureido-2,5-dihydro-1H-imidazole-5-carboxylate (R06601, EC 3.5.2.17). Catalysed by 5-hydroxyisourate hydrolase: HALO1127.
* (S)-Allantoin <=> Allantoate. (S)-Allantoin + H2O <=> Allantoate (R02425, EC 3.5.2.5). Catalysed by allantoinase: HALO1146.
* Urea <=> HCO3- + Ammonia. Urea + 2 H2O <=> HCO3- + 2 Ammonia (R13420, EC 3.5.1.5). Catalysed by urease subunit alpha: HALO0291; urease subunit beta: HALO0290; urease subunit gamma: HALO0289.
* Ammonia <=> L-Glutamine. ATP + L-Glutamate + Ammonia <=> ADP + Orthophosphate + L-Glutamine (R00253, EC 6.3.1.2). Catalysed by glutamine synthetase: HALO4324.
* Allantoate <=> (S)-Ureidoglycine. Allantoate + H2O <=> (S)-Ureidoglycine + Ammonia + CO2 (R02423, EC 3.5.3.9). Catalysed by allantoate deiminase: HALO0661.
* (S)-Ureidoglycine <=> (S)-Ureidoglycolate. (S)-Ureidoglycine + H2O <=> (S)-Ureidoglycolate + Ammonia (R05554, EC 3.5.3.26). Catalysed by (S)-ureidoglycine aminohydrolase: HALO1153.
* (S)-Allantoin <=> (R)(-)-Allantoin (R03925, EC 5.1.99.3). Catalysed by allantoin racemase: HALO1145.
* Acrylic acid <=> Propenoyl-CoA. Acetyl-CoA + Acrylic acid <=> Acetate + Propenoyl-CoA (R05509, EC 2.8.3.12). Catalysed by glutaconate CoA-transferase, subunit A: HALO0085; glutaconate CoA-transferase, subunit B: HALO0086.
* Acrylic acid <=> Acrylamide. Acrylic acid + Ammonia <=> Acrylamide + H2O (R05551, EC 3.5.1.4). Catalysed by amidase: HALO0115, HALO0788, HALO3066.
* 3'-Phosphoadenylyl sulfate <=> Adenylyl sulfate. 3'-Phosphoadenylyl sulfate + H2O <=> Adenylyl sulfate + Orthophosphate (R00508, EC 3.1.3.7). Catalysed by 3'(2'), 5'-bisphosphate nucleotidase: HALO3185.
* O-Succinyl-L-homoserine + Hydrogen sulfide <=> L-Homocysteine + Succinate (R01288, EC 2.5.1.-). Catalysed by O-succinylhomoserine sulfhydrylase: HALO2209.
* 3-Oxoadipate <=> 2-Maleylacetate. 3-Oxoadipate + NAD+ <=> 2-Maleylacetate + NADH + H+ (R02988, EC 1.3.1.32). Catalysed by maleylacetate reductase: HALO0125, HALO2439.
* 3-Oxoadipate <=> 2-Maleylacetate. 3-Oxoadipate + NADP+ <=> 2-Maleylacetate + NADPH + H+ (R02989, EC 1.3.1.32). Catalysed by maleylacetate reductase: HALO0125, HALO2439.
* Anthranilate <=> Anthraniloyl-CoA. ATP + Anthranilate + CoA <=> AMP + Diphosphate + Anthraniloyl-CoA (R00982, EC 6.2.1.32). Catalysed by 2-aminobenzoate-CoA ligase: HALO3242.
* Anthraniloyl-CoA <=> 2-Amino-5-oxocyclohex-1-enecarbonyl-CoA. Anthraniloyl-CoA + Oxygen + 2 NADH + 2 H+ <=> 2-Amino-5-oxocyclohex-1-enecarbonyl-CoA + H2O + 2 NAD+ (R03998, EC 1.14.13.40). Catalysed by anthraniloyl-CoA monooxygenase: HALO3237.
* Anthraniloyl-CoA <=> 2-Amino-5-oxocyclohex-1-enecarbonyl-CoA. Anthraniloyl-CoA + Oxygen + 2 NADPH + 2 H+ <=> 2-Amino-5-oxocyclohex-1-enecarbonyl-CoA + H2O + 2 NADP+ (R03999, EC 1.14.13.40). Catalysed by anthraniloyl-CoA monooxygenase: HALO3237.
* Thiosulfate <=> Sulfite. Thiosulfate + Cyanide ion <=> Sulfite + Thiocyanate (R01931, EC 2.8.1.1). Catalysed by thiosulfate/3-mercaptopyruvate sulfurtransferase: HALO3007.
* Thiosulfate <=> Tetrathionate. Tetrathionate + 2 e- <=> 2 Thiosulfate (R10150). Catalysed by tetrathionate reductase subunit A: HALO0338; tetrathionate reductase subunit B: HALO0340; tetrathionate reductase subunit C: HALO0339.
* Carbamoyl phosphate <=> Ammonia + CO2. ATP + Ammonia + HCO3- <=> ADP + Carbamoyl phosphate + H2O (R00150, EC 2.7.2.2). Catalysed by carbamate kinase: HALO2709.
* D-Glucose 1-phosphate <=> UDP-glucose. UTP + D-Glucose 1-phosphate <=> Diphosphate + UDP-glucose (R00289, EC 2.7.7.9). Catalysed by UTP--glucose-1-phosphate uridylyltransferase: HALO2502, HALO3186.
* UDP-glucose <=> UDP-glucuronate. UDP-glucose + H2O + 2 NAD+ <=> UDP-glucuronate + 2 NADH + 2 H+ (R00286, EC 1.1.1.22). Catalysed by UDPglucose 6-dehydrogenase: HALO0890, HALO2501, HALO2666, HALO3184.
* O-Phospho-L-serine <=> L-Serine. O-Phospho-L-serine + H2O <=> L-Serine + Orthophosphate (R00582, EC 3.1.3.3). Catalysed by phosphoserine phosphatase: HALO3037.
* (R)-Lactate <=> Pyruvate. (R)-Lactate + NAD+ <=> Pyruvate + NADH + H+ (R00704, EC 1.1.1.28). Catalysed by D-lactate dehydrogenase: HALO0172.
* Ethanol <=> Acetaldehyde. Ethanol + NADP+ <=> Acetaldehyde + NADPH + H+ (R00746, EC 1.1.1.2). Catalysed by alcohol dehydrogenase (NADP+): HALO1519.
* Ethanol <=> Acetaldehyde. Ethanol + NAD+ <=> Acetaldehyde + NADH + H+ (R00754, EC 1.1.1.1). Catalysed by alcohol dehydrogenase: HALO0018; S-(hydroxymethyl)glutathione dehydrogenase / alcohol dehydrogenase: HALO1300; alcohol dehydrogenase, propanol-preferring: HALO1189; alcohol / (R,R)-butanediol / aldehyde dehydrogenase: HALO3553.
* D-Fructose 1-phosphate <=> Glycerone phosphate. D-Fructose 1-phosphate <=> Glycerone phosphate + D-Glyceraldehyde (R02568, EC 4.1.2.13). Catalysed by fructose-bisphosphate aldolase, class II: HALO4168; fructose-bisphosphate aldolase, class I: HALO0725.
* alpha-D-Glucose <=> beta-D-Glucose (R01602, EC 5.1.3.3). Catalysed by aldose 1-epimerase: HALO0855.
* D-Glucono-1,5-lactone <=> D-Gluconic acid. D-Glucono-1,5-lactone + H2O <=> D-Gluconic acid (R01519, EC 3.1.1.17). Catalysed by gluconolactonase: HALO1682.
* beta-D-Glucose <=> beta-D-Glucose 6-phosphate. ATP + beta-D-Glucose <=> ADP + beta-D-Glucose 6-phosphate (R01600, EC 2.7.1.2). Catalysed by glucokinase: HALO2029.
* alpha-D-Glucose <=> alpha-D-Glucose 6-phosphate. ATP + alpha-D-Glucose <=> ADP + alpha-D-Glucose 6-phosphate (R01786, EC 2.7.1.2). Catalysed by glucokinase: HALO2029.
* D-Glucose 1-phosphate <=> alpha-D-Glucose 6-phosphate (R00959, EC 5.4.2.2). Catalysed by phosphoglucomutase: HALO3182, HALO3188; phosphomannomutase / phosphoglucomutase: HALO4085.
* Butanoyl-CoA <=> Crotonoyl-CoA. Butanoyl-CoA + NAD+ <=> Crotonoyl-CoA + NADH + H+ (R01171, EC 1.3.1.44). Catalysed by enoyl-[acyl-carrier protein] reductase / trans-2-enoyl-CoA reductase (NAD+): HALO1431.
* myo-Inositol <=> 2,4,6/3,5-Pentahydroxycyclohexanone. myo-Inositol + NAD+ <=> 2,4,6/3,5-Pentahydroxycyclohexanone + NADH + H+ (R01183, EC 1.1.1.18). Catalysed by myo-inositol 2-dehydrogenase / D-chiro-inositol 1-dehydrogenase: HALO0568.
* 2,4,6/3,5-Pentahydroxycyclohexanone <=> 3D-3,5/4-Trihydroxycyclohexane-1,2-dione. 2,4,6/3,5-Pentahydroxycyclohexanone <=> 3D-3,5/4-Trihydroxycyclohexane-1,2-dione + H2O (R02782, EC 4.2.1.44). Catalysed by inosose dehydratase: HALO0576.
* 3D-3,5/4-Trihydroxycyclohexane-1,2-dione <=> 5-Deoxy-D-glucuronate. 3D-3,5/4-Trihydroxycyclohexane-1,2-dione + H2O <=> 5-Deoxy-D-glucuronate (R08603, EC 3.7.1.22). Catalysed by 3D-(3,5/4)-trihydroxycyclohexane-1,2-dione acylhydrolase (decyclizing): HALO0575.
* 5-Deoxy-D-glucuronate <=> 2-Deoxy-5-keto-D-gluconic acid (R08503, EC 5.3.1.30). Catalysed by 5-deoxy-glucuronate isomerase: HALO0567.
* 2-Deoxy-5-keto-D-gluconic acid <=> 2-Deoxy-5-keto-D-gluconic acid 6-phosphate. 2-Deoxy-5-keto-D-gluconic acid + ATP <=> 2-Deoxy-5-keto-D-gluconic acid 6-phosphate + ADP (R05661, EC 2.7.1.92). Catalysed by 5-dehydro-2-deoxygluconokinase: HALO0574.
* Benzoyl phosphate <=> Benzoate. Benzoyl phosphate + H2O <=> Benzoate + Orthophosphate (R01421, EC 3.6.1.7). Catalysed by acylphosphatase: HALO2519.
* Pyridoxamine <=> Pyridoxal. Pyridoxamine + H2O + Oxygen <=> Pyridoxal + Ammonia + Hydrogen peroxide (R01710, EC 1.4.3.5). Catalysed by pyridoxamine 5'-phosphate oxidase: HALO2470.
* Pyridoxine <=> Pyridoxal. Pyridoxine + Oxygen <=> Pyridoxal + Hydrogen peroxide (R01711, EC 1.4.3.5). Catalysed by pyridoxamine 5'-phosphate oxidase: HALO2470.
* L-Homoserine <=> O-Phospho-L-homoserine. ATP + L-Homoserine <=> ADP + O-Phospho-L-homoserine (R01771, EC 2.7.1.39). Catalysed by homoserine kinase type II: HALO0983.
* O-Phospho-L-homoserine <=> L-Threonine. O-Phospho-L-homoserine + H2O <=> L-Threonine + Orthophosphate (R01466, EC 4.2.3.1). Catalysed by threonine synthase: HALO4112.
* L-Threonine <=> Glycine. L-Threonine <=> Glycine + Acetaldehyde (R00751, EC 4.1.2.48). Catalysed by threonine aldolase: HALO1698, HALO3653.
* L-Homoserine <=> L-Aspartate 4-semialdehyde. L-Homoserine + NAD+ <=> L-Aspartate 4-semialdehyde + NADH + H+ (R01773, EC 1.1.1.3). Catalysed by homoserine dehydrogenase: HALO4113.
* L-Homoserine <=> L-Aspartate 4-semialdehyde. L-Homoserine + NADP+ <=> L-Aspartate 4-semialdehyde + NADPH + H+ (R01775, EC 1.1.1.3). Catalysed by homoserine dehydrogenase: HALO4113.
* L-Homoserine <=> O-Succinyl-L-homoserine. Succinyl-CoA + L-Homoserine <=> CoA + O-Succinyl-L-homoserine (R01777, EC 2.3.1.46). Catalysed by homoserine O-acetyltransferase/O-succinyltransferase: HALO3872, HALO4181.
* D-Mannonate <=> D-Fructuronate. D-Mannonate + NAD+ <=> D-Fructuronate + NADH + H+ (R02454, EC 1.1.1.57). Catalysed by fructuronate reductase: HALO3078.
* epsilon-Caprolactone <=> 6-Hydroxyhexanoic acid. epsilon-Caprolactone + H2O <=> 6-Hydroxyhexanoic acid (R03751, EC 3.1.1.17). Catalysed by gluconolactonase: HALO1682.
* N-Succinyl-LL-2,6-diaminoheptanedioate <=> LL-2,6-Diaminoheptanedioate. N-Succinyl-LL-2,6-diaminoheptanedioate + H2O <=> Succinate + LL-2,6-Diaminoheptanedioate (R02734, EC 3.5.1.18). Catalysed by succinyl-diaminopimelate desuccinylase: HALO4072.
* LL-2,6-Diaminoheptanedioate <=> meso-2,6-Diaminoheptanedioate (R02735, EC 5.1.1.7). Catalysed by diaminopimelate epimerase: HALO0145.
* meso-2,6-Diaminoheptanedioate <=> L-Lysine. meso-2,6-Diaminoheptanedioate <=> L-Lysine + CO2 (R00451, EC 4.1.1.20). Catalysed by diaminopimelate decarboxylase: HALO0144.
* 4-Hydroxy-3-methoxy-benzaldehyde <=> Vanillate. 4-Hydroxy-3-methoxy-benzaldehyde + NAD+ + H2O <=> Vanillate + NADH + H+ (R05699, EC 1.2.1.67). Catalysed by vanillin dehydrogenase: HALO0104.
* Vanillate <=> 3,4-Dihydroxybenzoate. Vanillate + Oxygen + NADH + H+ <=> 3,4-Dihydroxybenzoate + NAD+ + H2O + Formaldehyde (R05274, EC 1.14.13.82). Catalysed by vanillate monooxygenase: HALO0093; vanillate monooxygenase ferredoxin subunit: HALO0092.
* D-Fructose <=> D-Fructose 1-phosphate. Protein N(pi)-phospho-L-histidine + D-Fructose <=> Protein histidine + D-Fructose 1-phosphate (R03232, EC 2.7.1.202). Catalysed by fructose PTS system EIIBC or EIIC component: HALO1985.
* 2-Carboxy-2,5-dihydro-5-oxofuran-2-acetate <=> 3-Carboxy-cis,cis-muconate (R03307, EC 5.5.1.2). Catalysed by 3-carboxy-cis,cis-muconate cycloisomerase: HALO0084.
* 2-Carboxy-2,5-dihydro-5-oxofuran-2-acetate <=> 2-Oxo-2,3-dihydrofuran-5-acetate. 2-Carboxy-2,5-dihydro-5-oxofuran-2-acetate <=> 2-Oxo-2,3-dihydrofuran-5-acetate + CO2 (R03470, EC 4.1.1.44). Catalysed by 3-oxoadipate enol-lactonase / 4-carboxymuconolactone decarboxylase: HALO0088.
* D-Allose 6-phosphate <=> D-Allulose 6-phosphate (R09030, EC 5.3.1.6). Catalysed by ribose 5-phosphate isomerase B: HALO1389.
* 3-Hydroxy-3-(4-methylpent-3-en-1-yl)glutaryl-CoA <=> 7-Methyl-3-oxo-6-octenoyl-CoA. 3-Hydroxy-3-(4-methylpent-3-en-1-yl)glutaryl-CoA <=> 7-Methyl-3-oxo-6-octenoyl-CoA + Acetate (R08090, EC 4.1.3.4). Catalysed by hydroxymethylglutaryl-CoA lyase: HALO0431, HALO0823, HALO2832.
* 7-Methyl-3-oxo-6-octenoyl-CoA <=> 5-Methylhex-4-enoyl-CoA + Acetyl-CoA. 7-Methyl-3-oxo-6-octenoyl-CoA + CoA <=> 5-Methylhex-4-enoyl-CoA + Acetyl-CoA (R08091, EC 2.3.1.16). Catalysed by acetyl-CoA acyltransferase: HALO1936.
* (2E)-5-Methylhexa-2,4-dienoyl-CoA <=> 3-Hydroxy-5-methylhex-4-enoyl-CoA. (2E)-5-Methylhexa-2,4-dienoyl-CoA + H2O <=> 3-Hydroxy-5-methylhex-4-enoyl-CoA (R08093, EC 4.2.1.17). Catalysed by 3-hydroxyacyl-CoA dehydrogenase / enoyl-CoA hydratase / 3-hydroxybutyryl-CoA epimerase / enoyl-CoA isomerase: HALO1935.
* 3-Hydroxy-5-methylhex-4-enoyl-CoA <=> 5-Methyl-3-oxo-4-hexenoyl-CoA. 3-Hydroxy-5-methylhex-4-enoyl-CoA + NAD+ <=> 5-Methyl-3-oxo-4-hexenoyl-CoA + NADH + H+ (R08094, EC 1.1.1.35). Catalysed by 3-hydroxyacyl-CoA dehydrogenase / enoyl-CoA hydratase / 3-hydroxybutyryl-CoA epimerase / enoyl-CoA isomerase: HALO1935.
* 5-Methyl-3-oxo-4-hexenoyl-CoA <=> 3-Methylcrotonyl-CoA. 5-Methyl-3-oxo-4-hexenoyl-CoA + CoA <=> 3-Methylcrotonyl-CoA + Acetyl-CoA (R08095, EC 2.3.1.16). Catalysed by acetyl-CoA acyltransferase: HALO1936.
* 2-Chloromaleylacetate <=> 2-Maleylacetate. 2-Chloromaleylacetate + NADH <=> 2-Maleylacetate + NAD+ + Cl- (R05355, EC 1.3.1.32). Catalysed by maleylacetate reductase: HALO0125, HALO2439.
* 2-Aminoethylphosphonate <=> Phosphonoacetaldehyde. 2-Aminoethylphosphonate + Pyruvate <=> Phosphonoacetaldehyde + L-Alanine (R04152, EC 2.6.1.37). Catalysed by 2-aminoethylphosphonate-pyruvate transaminase: HALO0563.
* O-Phospho-L-serine <=> 3-Phosphonooxypyruvate. O-Phospho-L-serine + 2-Oxoglutarate <=> 3-Phosphonooxypyruvate + L-Glutamate (R04173, EC 2.6.1.52). Catalysed by phosphoserine aminotransferase: HALO2600.
* 2,3,4,5-Tetrahydrodipicolinate <=> (2S,4S)-4-Hydroxy-2,3,4,5-tetrahydrodipicolinate. 2,3,4,5-Tetrahydrodipicolinate + NAD+ + H2O <=> (2S,4S)-4-Hydroxy-2,3,4,5-tetrahydrodipicolinate + NADH + H+ (R04198, EC 1.17.1.8). Catalysed by 4-hydroxy-tetrahydrodipicolinate reductase: HALO4215.
* 2,3,4,5-Tetrahydrodipicolinate <=> (2S,4S)-4-Hydroxy-2,3,4,5-tetrahydrodipicolinate. 2,3,4,5-Tetrahydrodipicolinate + NADP+ + H2O <=> (2S,4S)-4-Hydroxy-2,3,4,5-tetrahydrodipicolinate + NADPH + H+ (R04199, EC 1.17.1.8). Catalysed by 4-hydroxy-tetrahydrodipicolinate reductase: HALO4215.
* 2-Bromomaleylacetate <=> 2-Maleylacetate. 2-Bromomaleylacetate + NADH + H+ <=> 2-Maleylacetate + NAD+ + Bromide (R07781, EC 1.3.1.32). Catalysed by maleylacetate reductase: HALO0125, HALO2439.
* 2,3,4,5-Tetrahydrodipicolinate <=> N-Succinyl-2-L-amino-6-oxoheptanedioate. Succinyl-CoA + 2,3,4,5-Tetrahydrodipicolinate + H2O <=> CoA + N-Succinyl-2-L-amino-6-oxoheptanedioate (R04365, EC 2.3.1.117). Catalysed by 2,3,4,5-tetrahydropyridine-2,6-dicarboxylate N-succinyltransferase: HALO4071.
* N-Succinyl-LL-2,6-diaminoheptanedioate <=> N-Succinyl-2-L-amino-6-oxoheptanedioate. N-Succinyl-LL-2,6-diaminoheptanedioate + 2-Oxoglutarate <=> N-Succinyl-2-L-amino-6-oxoheptanedioate + L-Glutamate (R04475, EC 2.6.1.17). Catalysed by acetylornithine/N-succinyldiaminopimelate aminotransferase: HALO1437; N-succinyldiaminopimelate aminotransferase: HALO4069.
* Chloroacetaldehyde <=> Chloroacetic acid. Chloroacetaldehyde + NAD+ + H2O <=> Chloroacetic acid + NADH + H+ (R05286, EC 1.2.1.3). Catalysed by aldehyde dehydrogenase (NAD+): HALO0036, HALO0617, HALO0639.
* Chloroacetic acid <=> Glycolate. Chloroacetic acid + H2O <=> Glycolate + Hydrochloric acid (R05287, EC 3.8.1.2, 3.8.1.3). Catalysed by 2-haloacid dehalogenase: HALO0606, HALO0615, HALO1234, HALO1593; haloacetate dehalogenase: HALO1210.
* trans-3-Chloro-2-propene-1-ol <=> trans-3-Chloroallyl aldehyde. trans-3-Chloro-2-propene-1-ol + NAD+ <=> trans-3-Chloroallyl aldehyde + NADH + H+ (R05233, EC 1.1.1.1). Catalysed by alcohol dehydrogenase: HALO0018; S-(hydroxymethyl)glutathione dehydrogenase / alcohol dehydrogenase: HALO1300; alcohol dehydrogenase, propanol-preferring: HALO1189.
* trans-3-Chloroallyl aldehyde <=> trans-3-Chloroacrylic acid. trans-3-Chloroallyl aldehyde + H2O <=> trans-3-Chloroacrylic acid + 2 H+ (R05237, EC 1.2.1.3). Catalysed by aldehyde dehydrogenase (NAD+): HALO0036, HALO0617, HALO0639.
* cis-3-Chloro-2-propene-1-ol <=> cis-3-Chloroallyl aldehyde. cis-3-Chloro-2-propene-1-ol + NAD+ <=> cis-3-Chloroallyl aldehyde + NADH + H+ (R05234, EC 1.1.1.1). Catalysed by alcohol dehydrogenase: HALO0018; S-(hydroxymethyl)glutathione dehydrogenase / alcohol dehydrogenase: HALO1300; alcohol dehydrogenase, propanol-preferring: HALO1189.
* cis-3-Chloroallyl aldehyde <=> cis-3-Chloroacrylic acid. cis-3-Chloroallyl aldehyde + H2O <=> cis-3-Chloroacrylic acid + 2 H+ (R05238, EC 1.2.1.3). Catalysed by aldehyde dehydrogenase (NAD+): HALO0036, HALO0617, HALO0639.
* 4-Hydroxyphthalate <=> 3-Hydroxybenzoate. 4-Hydroxyphthalate <=> 3-Hydroxybenzoate + CO2 (R05375, EC 4.1.1.55). Catalysed by 4,5-dihydroxyphthalate decarboxylase: HALO0381.
* Benzoylacetyl-CoA <=> Benzoyl-CoA. Benzoylacetyl-CoA + CoA <=> Benzoyl-CoA + Acetyl-CoA (R05506, EC 2.3.1.16). Catalysed by acetyl-CoA acyltransferase: HALO1936.
* Urea-1-carboxylate <=> CO2. Urea-1-carboxylate + H2O <=> 2 CO2 + 2 Ammonia (R00005, EC 3.5.1.54). Catalysed by allophanate hydrolase: HALO3023.
* D-Mannonate <=> 2-Dehydro-3-deoxy-D-gluconate. D-Mannonate <=> 2-Dehydro-3-deoxy-D-gluconate + H2O (R05606, EC 4.2.1.8). Catalysed by mannonate dehydratase: HALO3077; mannonate dehydratase: HALO3083.
* Ferulate <=> Feruloyl-CoA. Ferulate + CoA + ATP <=> Feruloyl-CoA + Products of ATP breakdown (R05744, EC 6.2.1.34). Catalysed by trans-feruloyl-CoA synthase: HALO0097.
* 2,5-Dichloro-4-oxohex-2-enedioate <=> 2-Chloro-3-oxoadipate. 2,5-Dichloro-4-oxohex-2-enedioate + 2 NADH + 2 H+ <=> 2-Chloro-3-oxoadipate + Hydrochloric acid + 2 NAD+ (R06848, EC 1.3.1.32). Catalysed by maleylacetate reductase: HALO0125, HALO2439.
* 4-Hydroxyphenacyl alcohol <=> 4-Hydroxybenzoate. 4-Hydroxyphenacyl alcohol + Oxygen <=> 4-Hydroxybenzoate + Formate (R01305, EC 1.13.11.41). Catalysed by 2,4'-dihydroxyacetophenone dioxygenase: HALO0476.
* 1-Hydroxymethylnaphthalene <=> 1-Naphthaldehyde. 1-Hydroxymethylnaphthalene + NAD+ <=> 1-Naphthaldehyde + NADH + H+ (R06917, EC 1.1.1.1). Catalysed by alcohol dehydrogenase: HALO0018; S-(hydroxymethyl)glutathione dehydrogenase / alcohol dehydrogenase: HALO1300; alcohol dehydrogenase, propanol-preferring: HALO1189.
* (2-Naphthyl)methanol <=> 2-Naphthaldehyde. (2-Naphthyl)methanol + NAD+ <=> 2-Naphthaldehyde + NADH + H+ (R06927, EC 1.1.1.1). Catalysed by alcohol dehydrogenase: HALO0018; S-(hydroxymethyl)glutathione dehydrogenase / alcohol dehydrogenase: HALO1300; alcohol dehydrogenase, propanol-preferring: HALO1189.
* 2-Phenylacetamide <=> Phenylacetic acid. 2-Phenylacetamide + H2O <=> Phenylacetic acid + Ammonia (R02540, EC 3.5.1.4). Catalysed by amidase: HALO0115, HALO0788, HALO3066.
* Phenylacetonitrile <=> Phenylacetic acid. Phenylacetonitrile + 2 H2O <=> Phenylacetic acid + Ammonia (R07855, EC 3.5.5.1). Catalysed by nitrilase: HALO0519.
* Benzonitrile <=> Benzoate. Benzonitrile + 2 H2O <=> Benzoate + Ammonia (R05591, EC 3.5.5.1). Catalysed by nitrilase: HALO0519.
* Benzamide <=> Benzoate. Benzamide + H2O <=> Benzoate + Ammonia (R05590, EC 3.5.1.4). Catalysed by amidase: HALO0115, HALO0788, HALO3066.
* Trinitrotoluene <=> 4-Hydroxylamino-2,6-dinitrotoluene. Trinitrotoluene + 2 NADPH + 2 H+ <=> 4-Hydroxylamino-2,6-dinitrotoluene + 2 NADP+ + H2O (R08014, EC 1.-.-.-). Catalysed by N-ethylmaleimide reductase: HALO0659.
* Trinitrotoluene <=> 4-Hydroxylamino-2,6-dinitrotoluene. Trinitrotoluene + 2 NADH + 2 H+ <=> 4-Hydroxylamino-2,6-dinitrotoluene + 2 NAD+ + H2O (R08017, EC 1.-.-.-). Catalysed by N-ethylmaleimide reductase: HALO0659.
* Trinitrotoluene <=> 2-Hydroxylamino-4,6-dinitrotoluene. Trinitrotoluene + 2 NADH + 2 H+ <=> 2-Hydroxylamino-4,6-dinitrotoluene + 2 NAD+ + H2O (R08042, EC 1.-.-.-). Catalysed by N-ethylmaleimide reductase: HALO0659.
* L-Fuconate <=> 2-Dehydro-3-deoxy-L-fuconate. L-Fuconate <=> 2-Dehydro-3-deoxy-L-fuconate + H2O (R03688, EC 4.2.1.68). Catalysed by L-fuconate dehydratase: HALO0831.
* 2-Dehydro-3-deoxy-L-fuconate <=> 2,4-Diketo-3-deoxy-L-fuconate. 2-Dehydro-3-deoxy-L-fuconate + NAD+ <=> 2,4-Diketo-3-deoxy-L-fuconate + NADH + H+ (R10690, EC 1.1.1.434). Catalysed by 2-dehydro-3-deoxy-L-fuconate 4-dehydrogenase: HALO0843.
* 2,3,5-Trichloromaleylacetate <=> 2,4-Dichloro-3-oxoadipate. 2,3,5-Trichloromaleylacetate + 2 NADH + 2 H+ <=> 2,4-Dichloro-3-oxoadipate + 2 NAD+ + Hydrochloric acid (R09137, EC 1.3.1.32). Catalysed by maleylacetate reductase: HALO0125, HALO2439.
* 2,3,5-Trichloromaleylacetate <=> 2,4-Dichloro-3-oxoadipate. 2,3,5-Trichloromaleylacetate + 2 NADPH + 2 H+ <=> 2,4-Dichloro-3-oxoadipate + 2 NADP+ + Hydrochloric acid (R09138, EC 1.3.1.32). Catalysed by maleylacetate reductase: HALO0125, HALO2439.
* 2-Chloro-5-methylmaleylacetate <=> 5-Methylmaleylacetate. 2-Chloro-5-methylmaleylacetate + NADH + H+ <=> 5-Methylmaleylacetate + NAD+ + Hydrochloric acid (R09223, EC 1.3.1.32). Catalysed by maleylacetate reductase: HALO0125, HALO2439.
* 5-Methylmaleylacetate <=> 2-Methyl-3-oxoadipate. 5-Methylmaleylacetate + NADH + H+ <=> 2-Methyl-3-oxoadipate + NAD+ (R09224, EC 1.3.1.32). Catalysed by maleylacetate reductase: HALO0125, HALO2439.
* 1D-chiro-Inositol <=> 1-Keto-D-chiro-inositol. 1D-chiro-Inositol + NAD+ <=> 1-Keto-D-chiro-inositol + NADH + H+ (R09951, EC 1.1.1.369). Catalysed by myo-inositol 2-dehydrogenase / D-chiro-inositol 1-dehydrogenase: HALO0568.
* Oxamate <=> Ammonia + Oxalate. Oxamate + H2O <=> Oxalate + Ammonia (R11617, EC 3.5.1.126). Catalysed by oxamate amidohydrolase: HALO3322, HALO3768.
* 3,24-Dioxocholest-4-en-26-oyl-CoA <=> 3-Oxochol-4-en-24-oyl-CoA. 3,24-Dioxocholest-4-en-26-oyl-CoA + CoA <=> 3-Oxochol-4-en-24-oyl-CoA + Propanoyl-CoA (R13467, EC 2.3.1.16). Catalysed by acetyl-CoA acyltransferase: HALO1936.
* 3,22-Dioxochol-4-en-24-oyl-CoA <=> 3-Oxopregnene-20-carboxyl-CoA. 3,22-Dioxochol-4-en-24-oyl-CoA + CoA <=> 3-Oxopregnene-20-carboxyl-CoA + Acetyl-CoA (R13471, EC 2.3.1.16). Catalysed by acetyl-CoA acyltransferase: HALO1936.
* 3-[(3aS,4S,5R,7aS)-5-Hydroxy-7a-methyl-1-oxooctahydro-1H-inden-4-yl]-3-oxopropanoyl-CoA <=> (3aS,4S,5R,7aS)-5-Hydroxy-7a-methyl-1-oxooctahydro-1H-indene-4-carboxyl-CoA + Acetyl-CoA. 3-[(3aS,4S,5R,7aS)-5-Hydroxy-7a-methyl-1-oxooctahydro-1H-inden-4-yl]-3-oxopropanoyl-CoA + CoA <=> (3aS,4S,5R,7aS)-5-Hydroxy-7a-methyl-1-oxooctahydro-1H-indene-4-carboxyl-CoA + Acetyl-CoA (R13479, EC 2.3.1.16). Catalysed by acetyl-CoA acyltransferase: HALO1936.
* 9-Carboxy-6-methyl-3,7-dioxononanoyl-CoA <=> 7-Carboxy-4-methyl-5-oxoheptanoyl-CoA. 9-Carboxy-6-methyl-3,7-dioxononanoyl-CoA + CoA <=> 7-Carboxy-4-methyl-5-oxoheptanoyl-CoA + Acetyl-CoA (R13483, EC 2.3.1.16). Catalysed by acetyl-CoA acyltransferase: HALO1936.
* Guanidine <=> Carboxyguanidine. ATP + Guanidine + HCO3- <=> ADP + Orthophosphate + Carboxyguanidine (R13626, EC 6.3.4.26). Catalysed by urea/guanidine carboxylase: HALO0399, HALO3020.
* Carboxyguanidine <=> Urea-1-carboxylate. Carboxyguanidine + H2O <=> Urea-1-carboxylate + Ammonia (R13628, EC 3.5.1.140). Catalysed by carboxyguanidine deiminase: HALO3018; carboxyguanidine deiminase: HALO3019.

## Other genes on the map
* HALO0103: Vanillin synthase / trans-feruloyl-CoA hydratase [K18383; EC 4.1.2.61]
* HALO0134: Putative uncharacterized protein [K27848; EC 2.3.1.318]

This pathway is Microbial metabolism in diverse environments - Halomonas sp. R57-5.
KEGG pathway ham01120

## Modules complete in this genome
* Ectoine biosynthesis, aspartate => ectoine (M00033)
* Pentose phosphate pathway, non-oxidative phase, fructose-6P => ribose-5P (M00007)
* Entner-Doudoroff pathway, glucose-6P => glyceraldehyde-3P + pyruvate (M00008)
* Dissimilatory nitrate reduction, nitrate => ammonia (M00530)
* Nicotinate degradation, nicotinate => fumarate (M00622)
* Phosphate acetyltransferase-acetate kinase pathway, acetyl-CoA => acetate (M00579)
* CAM (Crassulacean acid metabolism), dark (M00168)
* Phthalate degradation, phthalate => protocatechuate (M00623)
* Ectoine degradation, ectoine => aspartate (M00919)
* Methylcitrate cycle (M00982)

## Related pathways
* Glycolysis / Gluconeogenesis; Citrate cycle (TCA cycle); Pentose phosphate pathway; Pentose and glucuronate interconversions; Fructose and mannose metabolism; Ascorbate and aldarate metabolism; Purine metabolism; Glycine, serine and threonine metabolism; Lysine biosynthesis; Lysine degradation; Tyrosine metabolism; Phenylalanine metabolism; Chlorocyclohexane and chlorobenzene degradation; Benzoate degradation; Phosphonate and phosphinate metabolism; Inositol phosphate metabolism; Pyruvate metabolism; Toluene degradation; Polycyclic aromatic hydrocarbon degradation; Chloroalkane and chloroalkene degradation; Naphthalene degradation; Aminobenzoate degradation; Glyoxylate and dicarboxylate metabolism; Nitrotoluene degradation; Styrene degradation; Methane metabolism; Carbon fixation by Calvin cycle; Other carbon fixation pathways; Vitamin B6 metabolism; Nicotinate and nicotinamide metabolism; Atrazine degradation; Pinene, camphor and geraniol degradation; Nitrogen metabolism; Sulfur metabolism; Caprolactam degradation; Steroid degradation
